Nucleotide Salvage Pathway in Klebsiella pneumoniae subsp. pneumoniae MGH 78578
Subsystem of model (mjenior/Klebsiella_2021), a genome-scale metabolic model of Klebsiella pneumoniae subsp. pneumoniae MGH 78578. It holds 24 reactions and 19 genes.
The model file names no subsystems; reactions are grouped by the subsystem or pathway that their identifiers have in BiGG, VMH, KEGG or MetaCyc, so a group may be only a fragment of its pathway.

1. Adenosine kinase (ADNK1), EC 2.7.1.74, 2.7.1.20
   Adenosine + ATP C10H12N5O13P3 → ADP C10H12N5O10P2 + AMP C10H12N5O7P + H+  (cytosol)
   Genes: adk

2. Adenosine deaminase (ADA), EC 3.5.4.4
   Adenosine + H2O + H+ → Inosine + Ammonium  (cytosol)
   Genes: add

3. Insosine kinase (INSK), EC 2.7.1.73
   ATP C10H12N5O13P3 + Inosine → ADP C10H12N5O10P2 + H+ + IMP C10H11N4O8P  (cytosol)
   Genes: gsk

4. Adenylate kinase (ADK1), EC 2.7.4.3
   AMP C10H12N5O7P + ATP C10H12N5O13P3 → 2 ADP C10H12N5O10P2  (cytosol)
   Genes: adk

5. Cytidylate kinase (CMP) (CYTK1), EC 2.7.4.25, 2.7.4.14
   ATP C10H12N5O13P3 + CMP C9H12N3O8P → ADP C10H12N5O10P2 + CDP C9H12N3O11P2  (cytosol)
   Genes: cmk

6. Nucleoside-diphosphate kinase (ATP:CDP) (NDPK3), EC 2.7.4.6
   ATP C10H12N5O13P3 + CDP C9H12N3O11P2 → ADP C10H12N5O10P2 + CTP C9H12N3O14P3  (cytosol)
   Genes: ndk or adk

7. Ribonucleoside-diphosphate reductase (CDP) (RNDR3), EC 1.17.4.1
   CDP C9H12N3O11P2 + Reduced thioredoxin → DCDP C9H12N3O10P2 + H2O + Oxidized thioredoxin  (cytosol)
   Genes: (nrdA and nrdB and trxC) or (nrdA and trxA and nrdB)

8. Nucleoside-diphosphate kinase (ATP:dCDP) (NDPK7), EC 2.7.4.6
   ATP C10H12N5O13P3 + DCDP C9H12N3O10P2 → ADP C10H12N5O10P2 + DCTP C9H12N3O13P3  (cytosol)
   Genes: ndk or adk

9. Deoxycytidine deaminase (DCYTD), EC 3.5.4.5
   Deoxycytidine + H2O + H+ → Deoxyuridine + Ammonium  (cytosol)
   Genes: cdd

10. Deoxyuridine kinase (ATP:Deoxyuridine) (DURIK1), EC 2.7.1.145, 2.7.1.21
   ATP C10H12N5O13P3 + Deoxyuridine → ADP C10H12N5O10P2 + DUMP C9H11N2O8P + H+  (cytosol)
   Genes: tdk

11. Thymidylate synthase (TMDS), EC 2.1.1.45
   DUMP C9H11N2O8P + 5,10-Methylenetetrahydrofolate → 7,8-Dihydrofolate + DTMP C10H13N2O8P  (cytosol)
   Genes: thyA

12. DTMP kinase (DTMPK), EC 2.7.4.13, 2.7.4.12, 2.7.4.9
   ATP C10H12N5O13P3 + DTMP C10H13N2O8P → ADP C10H12N5O10P2 + DTDP C10H13N2O11P2  (cytosol)
   Genes: tmk

13. Nucleoside-diphosphate kinase (ATP:dTDP) (NDPK4), EC 2.7.4.6
   ATP C10H12N5O13P3 + DTDP C10H13N2O11P2 → ADP C10H12N5O10P2 + DTTP C10H13N2O14P3  (cytosol)
   Genes: adk or ndk

14. Deoxyuridine phosphorylase (DURIPP), EC 2.4.2.3, 2.4.2.1, 2.4.2.4, 2.4.2.2
   Deoxyuridine + Phosphate ⇌ 2-Deoxy-D-ribose 1-phosphate + Uracil  (cytosol)
   Genes: deoD or deoA

15. Pyrimidine-nucleoside phosphorylase (uracil) (PYNP2r), EC 2.4.2.3, 2.4.2.2
   Phosphate + Uridine ⇌ Alpha-D-Ribose 1-phosphate + Uracil  (cytosol)
   Genes: udp

16. Guanylate kinase (GMP:ATP) (GK1), EC 2.7.4.8
   ATP C10H12N5O13P3 + GMP C10H12N5O8P → ADP C10H12N5O10P2 + GDP C10H12N5O11P2  (cytosol)
   Genes: gmk

17. Nucleoside-diphosphate kinase (ATP:GDP) (NDPK1), EC 2.7.4.6
   ATP C10H12N5O13P3 + GDP C10H12N5O11P2 → ADP C10H12N5O10P2 + GTP C10H12N5O14P3  (cytosol)
   Genes: ndk or adk

18. Ribonucleoside-diphosphate reductase (ADP) (RNDR1), EC 1.17.4.1
   ADP C10H12N5O10P2 + Reduced thioredoxin → DADP C10H12N5O9P2 + H2O + Oxidized thioredoxin  (cytosol)
   Genes: (nrdA and trxA and nrdB) or (nrdA and nrdB and trxC)

19. Nucleoside-diphosphate kinase (ATP:dADP) (NDPK8), EC 2.7.4.6
   ATP C10H12N5O13P3 + DADP C10H12N5O9P2 → ADP C10H12N5O10P2 + DATP C10H12N5O12P3  (cytosol)
   Genes: ndk or adk

20. Ribonucleoside-diphosphate reductase (GDP) (RNDR2), EC 1.17.4.1
   GDP C10H12N5O11P2 + Reduced thioredoxin → DGDP C10H12N5O10P2 + H2O + Oxidized thioredoxin  (cytosol)
   Genes: (nrdA and nrdB and trxC) or (nrdA and trxA and nrdB)

21. Nucleoside-diphosphate kinase (ATP:dGDP) (NDPK5), EC 2.7.4.6
   ATP C10H12N5O13P3 + DGDP C10H12N5O10P2 → ADP C10H12N5O10P2 + DGTP C10H12N5O13P3  (cytosol)
   Genes: adk or ndk

22. Uridine kinase (GTP:Uridine) (URIK2), EC 2.7.1.48
   GTP C10H12N5O14P3 + Uridine → GDP C10H12N5O11P2 + H+ + UMP C9H11N2O9P  (cytosol)
   Genes: udk

23. UMP kinase (UMPK), EC 2.7.4.4, 2.7.4.22, 2.7.4.14
   ATP C10H12N5O13P3 + UMP C9H11N2O9P → ADP C10H12N5O10P2 + UDP C9H11N2O12P2  (cytosol)
   Genes: cmk or pyrH

24. Nucleoside-diphosphate kinase (ATP:UDP) (NDPK2), EC 2.7.4.6
   ATP C10H12N5O13P3 + UDP C9H11N2O12P2 → ADP C10H12N5O10P2 + UTP C9H11N2O15P3  (cytosol)
   Genes: adk or ndk